One subsystem of SRR9220687.asm1 (Gibbons-Lab/2021_microbiome_course_data), a genome-scale metabolic model of an organism or community that the file does not name: 3 reactions and 2 genes.
The model file names no subsystems; reactions are grouped by the subsystem or pathway that their identifiers have in BiGG, VMH, KEGG or MetaCyc, so a group may be only a fragment of its pathway.

1. Myo Inositol 1 phosphate synthase, EC 5.5.1.4
   D-Glucose 6-phosphate → 1D-myo-Inositol 1-phosphate  (cytosol)
   Genes: k141_21_190

2. 1D-myo-inositol-3-phosphate lyase (isomerizing), EC 5.5.1.4
   D-Glucose 6-phosphate ⇌ 1D-myo-Inositol 3-phosphate  (cytosol)
   Genes: k141_21_190

3. 1D-myo-Inositol 3-phosphate phosphohydrolase, EC 3.1.3.25
   H2O + 1D-myo-Inositol 3-phosphate → Myo-Inositol + Phosphate  (cytosol)
   Genes: k141_12_93

Subsystem: Inositol phosphate metabolism